A KEGG organism pathway
Organism: Brevundimonas sp. DS20 (Prokaryotes > Bacteria > Alphaproteobacteria > Brevundimonas) (part 1 of 2)
Derived from the reference map by orthology, which does not show that the pathway is active here.

## Reaction sequence 1
1. D-Fructose 6-phosphate + D-Glyceraldehyde 3-phosphate <=> D-Erythrose 4-phosphate + D-Xylulose 5-phosphate (R01067, EC 2.2.1.1). Catalysed by transketolase: JL11_15375.
2. D-Erythrose 4-phosphate + D-Fructose 6-phosphate <=> Sedoheptulose 7-phosphate + D-Glyceraldehyde 3-phosphate. Sedoheptulose 7-phosphate + D-Glyceraldehyde 3-phosphate <=> D-Erythrose 4-phosphate + D-Fructose 6-phosphate (R08575, EC 2.2.1.2). Catalysed by transaldolase: JL11_02950.
3. Sedoheptulose 7-phosphate + D-Glyceraldehyde 3-phosphate <=> D-Ribose 5-phosphate + D-Xylulose 5-phosphate (R01641, EC 2.2.1.1). Catalysed by transketolase: JL11_15375.
4. D-Xylulose 5-phosphate <=> D-Ribulose 5-phosphate. D-Ribulose 5-phosphate <=> D-Xylulose 5-phosphate (R01529, EC 5.1.3.1). Catalysed by ribulose-phosphate 3-epimerase: JL11_03630.
5. D-Ribulose 5-phosphate <=> D-Ribose 5-phosphate. D-Ribose 5-phosphate <=> D-Ribulose 5-phosphate (R01056, EC 5.3.1.6). Catalysed by ribose 5-phosphate isomerase A: JL11_11550.

## Reaction sequence 2
1. beta-D-Glucose 6-phosphate <=> D-Glucono-1,5-lactone 6-phosphate. beta-D-Glucose 6-phosphate + NADP+ <=> D-Glucono-1,5-lactone 6-phosphate + NADPH + H+ (R02736, EC 1.1.1.363, 1.1.1.49). Catalysed by glucose-6-phosphate 1-dehydrogenase: JL11_00665.
2. D-Glucono-1,5-lactone 6-phosphate <=> 6-Phospho-D-gluconate. D-Glucono-1,5-lactone 6-phosphate + H2O <=> 6-Phospho-D-gluconate (R02035, EC 3.1.1.31). Catalysed by 6-phosphogluconolactonase: JL11_00670.
3. 6-Phospho-D-gluconate <=> 2-Dehydro-3-deoxy-6-phospho-D-gluconate. 6-Phospho-D-gluconate <=> 2-Dehydro-3-deoxy-6-phospho-D-gluconate + H2O (R02036, EC 4.2.1.12). Catalysed by phosphogluconate dehydratase: JL11_00675.
4. 2-Dehydro-3-deoxy-6-phospho-D-gluconate <=> D-Glyceraldehyde 3-phosphate + Pyruvate (R05605, EC 4.1.2.14). Catalysed by 2-dehydro-3-deoxyphosphogluconate aldolase / (4S)-4-hydroxy-2-oxoglutarate aldolase: JL11_16795.

## Reaction sequence 3
1. Sulfate <=> Adenylyl sulfate. ATP + Sulfate <=> Diphosphate + Adenylyl sulfate (R00529, EC 2.7.7.4). Catalysed by bifunctional enzyme CysN/CysC: JL11_15635; sulfate adenylyltransferase subunit 2: JL11_15640.
2. Adenylyl sulfate <=> 3'-Phosphoadenylyl sulfate. ATP + Adenylyl sulfate <=> ADP + 3'-Phosphoadenylyl sulfate (R00509, EC 2.7.1.25). Catalysed by bifunctional enzyme CysN/CysC: JL11_15635.
3. 3'-Phosphoadenylyl sulfate <=> Sulfite. Thioredoxin + 3'-Phosphoadenylyl sulfate <=> Thioredoxin disulfide + Sulfite + Adenosine 3',5'-bisphosphate (R02021, EC 1.8.4.8). Catalysed by phosphoadenosine phosphosulfate reductase: JL11_15180.
4. Sulfite <=> Hydrogen sulfide. Hydrogen sulfide + 3 NADP+ + 3 H2O <=> Sulfite + 3 NADPH + 3 H+ (R00858, EC 1.8.1.2). Catalysed by sulfite reductase (NADPH) flavoprotein alpha-component: JL11_00560; sulfite reductase (NADPH) hemoprotein beta-component: JL11_15185.

## Reaction sequence 4
1. Acetyl-CoA <=> Acetyl phosphate. Acetyl-CoA + Orthophosphate <=> CoA + Acetyl phosphate (R00230, EC 2.3.1.8). Catalysed by phosphate acetyltransferase: JL11_00325.
2. Acetyl phosphate <=> Acetate. ATP + Acetate <=> ADP + Acetyl phosphate (R00315, EC 2.7.2.1). Catalysed by acetate kinase: JL11_00330.

## Reaction sequence 5
1. Phosphoenolpyruvate + CO2 <=> Oxaloacetate. Orthophosphate + Oxaloacetate <=> H2O + Phosphoenolpyruvate + CO2 (R00345, EC 4.1.1.31). Catalysed by phosphoenolpyruvate carboxylase: JL11_01200.
2. Oxaloacetate <=> (S)-Malate. (S)-Malate + NAD+ <=> Oxaloacetate + NADH + H+ (R00342, EC 1.1.1.37). Catalysed by malate dehydrogenase: JL11_04760.

## Reaction sequence 6
1. (S)-Malate <=> Pyruvate + CO2. (S)-Malate + NADP+ <=> Pyruvate + CO2 + NADPH + H+ (R00216, EC 1.1.1.40). Catalysed by malate dehydrogenase (oxaloacetate-decarboxylating)(NADP+): JL11_03495.
2. Pyruvate <=> Phosphoenolpyruvate. ATP + Pyruvate + Orthophosphate <=> AMP + Phosphoenolpyruvate + Diphosphate (R00206, EC 2.7.9.1). Catalysed by pyruvate, orthophosphate dikinase: JL11_15570.

## Reaction sequence 7 (genes listed for only part of it)
1. CO2 + D-Ribulose 1,5-bisphosphate <=> 3-Phospho-D-glycerate. Reaction R00024. No gene is listed for this step.
2. 3-Phospho-D-glycerate <=> 3-Phospho-D-glyceroyl phosphate. ATP + 3-Phospho-D-glycerate <=> ADP + 3-Phospho-D-glyceroyl phosphate (R01512, EC 2.7.2.3). Catalysed by phosphoglycerate kinase: pgk (JL11_06345).
3. 3-Phospho-D-glyceroyl phosphate <=> D-Glyceraldehyde 3-phosphate. D-Glyceraldehyde 3-phosphate + Orthophosphate + NAD+ <=> 3-Phospho-D-glyceroyl phosphate + NADH + H+ (R01061, EC 1.2.1.12). Catalysed by glyceraldehyde 3-phosphate dehydrogenase (phosphorylating): gapA (JL11_06350).
4. D-Glyceraldehyde 3-phosphate <=> Glycerone phosphate (R01015, EC 5.3.1.1). Catalysed by triosephosphate isomerase (TIM): JL11_10200.
5. D-Glyceraldehyde 3-phosphate + Glycerone phosphate <=> D-Fructose 1,6-bisphosphate. D-Fructose 1,6-bisphosphate <=> Glycerone phosphate + D-Glyceraldehyde 3-phosphate (R01068, EC 4.1.2.13). Catalysed by fructose-bisphosphate aldolase, class II: JL11_06340.
6. D-Fructose 1,6-bisphosphate <=> D-Fructose 6-phosphate. D-Fructose 1,6-bisphosphate + H2O <=> D-Fructose 6-phosphate + Orthophosphate (R00762, EC 3.1.3.11). Catalysed by fructose-1,6-bisphosphatase I: JL11_14435.
7. D-Fructose 6-phosphate + D-Glyceraldehyde 3-phosphate <=> D-Erythrose 4-phosphate + D-Xylulose 5-phosphate. Reaction R01067 (JL11_15375), as in step 1 of reaction sequence 1.
8. D-Erythrose 4-phosphate + Glycerone phosphate <=> Sedoheptulose 1,7-bisphosphate. Sedoheptulose 1,7-bisphosphate <=> Glycerone phosphate + D-Erythrose 4-phosphate (R01829, EC 4.1.2.13). Catalysed by fructose-bisphosphate aldolase, class II: JL11_06340.
9. From the product of step 7: D-Erythrose 4-phosphate + D-Fructose 6-phosphate <=> Sedoheptulose 7-phosphate + D-Glyceraldehyde 3-phosphate. Reaction R08575 (JL11_02950), as in step 2 of reaction sequence 1.
10. From the product of step 8: Sedoheptulose 1,7-bisphosphate <=> Sedoheptulose 7-phosphate. Reaction R01845. No gene is listed for this step.
11. Sedoheptulose 7-phosphate + D-Glyceraldehyde 3-phosphate <=> D-Ribose 5-phosphate + D-Xylulose 5-phosphate. Reaction R01641 (JL11_15375), as in step 3 of reaction sequence 1.
12. D-Ribose 5-phosphate <=> D-Ribulose 5-phosphate. Reaction R01056 (JL11_11550), as in step 5 of reaction sequence 1.
13. From the product of step 11: D-Xylulose 5-phosphate <=> D-Ribulose 5-phosphate. Reaction R01529 (JL11_03630), as in step 4 of reaction sequence 1.
14. D-Ribulose 5-phosphate <=> D-Ribulose 1,5-bisphosphate. Reaction R01523. No gene is listed for this step.

## Reaction sequence 8 (genes listed for only part of it)
1. beta-D-Glucose 6-phosphate <=> D-Glucono-1,5-lactone 6-phosphate. Reaction R02736 (JL11_00665), as in step 1 of reaction sequence 2. Alternatively: beta-D-Glucose 6-phosphate + NAD+ <=> D-Glucono-1,5-lactone 6-phosphate + NADH + H+ (R10907, EC 1.1.1.363). Catalysed by glucose-6-phosphate 1-dehydrogenase: JL11_00665.
2. D-Glucono-1,5-lactone 6-phosphate <=> 6-Phospho-D-gluconate. Reaction R02035 (JL11_00670), as in step 2 of reaction sequence 2.
3. 6-Phospho-D-gluconate <=> D-Ribulose 5-phosphate. Reaction R01528 or R10221. No gene is listed for this step.
4. D-Ribulose 5-phosphate <=> D-Xylulose 5-phosphate. Reaction R01529 (JL11_03630), as in step 4 of reaction sequence 1.
5. From the product of step 3: D-Ribulose 5-phosphate <=> D-Ribose 5-phosphate. Reaction R01056 (JL11_11550), as in step 5 of reaction sequence 1.
6. D-Ribose 5-phosphate + D-Xylulose 5-phosphate <=> Sedoheptulose 7-phosphate + D-Glyceraldehyde 3-phosphate. Reaction R01641 (JL11_15375), as in step 3 of reaction sequence 1.
7. Sedoheptulose 7-phosphate + D-Glyceraldehyde 3-phosphate <=> D-Erythrose 4-phosphate + D-Fructose 6-phosphate. Reaction R08575 (JL11_02950), as in step 2 of reaction sequence 1.
8. D-Erythrose 4-phosphate + D-Xylulose 5-phosphate <=> D-Fructose 6-phosphate + D-Glyceraldehyde 3-phosphate. Reaction R01067 (JL11_15375), as in step 1 of reaction sequence 1.
9. D-Fructose 6-phosphate <=> alpha-D-Glucose 6-phosphate. alpha-D-Glucose 6-phosphate <=> D-Fructose 6-phosphate (R13199, EC 5.3.1.9). Catalysed by glucose-6-phosphate isomerase: JL11_03115.
10. alpha-D-Glucose 6-phosphate <=> beta-D-Glucose 6-phosphate (R02739, EC 5.3.1.9). Catalysed by glucose-6-phosphate isomerase: JL11_03115.

## Reaction sequence 9 (genes listed for only part of it)
1. Acetyl-CoA <=> Pyruvate. Reaction R01196 or R10866. No gene is listed for this step.
2. Pyruvate <=> Phosphoenolpyruvate. Reaction R00206 (JL11_15570), as in step 2 of reaction sequence 6.
3. Phosphoenolpyruvate <=> Oxaloacetate. Reaction R00345 (JL11_01200), as in step 1 of reaction sequence 5.
4. Oxaloacetate <=> (S)-Malate. Reaction R00342 (JL11_04760), as in step 2 of reaction sequence 5.
5. (S)-Malate <=> Fumarate. (S)-Malate <=> Fumarate + H2O (R01082, EC 4.2.1.2). Catalysed by fumarate hydratase, class II: fumC (JL11_12090).
6. Fumarate <=> Succinate. Quinone + Succinate <=> Hydroquinone + Fumarate (R02164, EC 1.3.5.1). Catalysed by succinate dehydrogenase flavoprotein subunit: JL11_04275; succinate dehydrogenase iron-sulfur subunit: JL11_04270; succinate dehydrogenase cytochrome b subunit: JL11_04285; succinate dehydrogenase membrane anchor subunit: JL11_04280.
7. Succinate <=> Succinyl-CoA. ATP + Succinate + CoA <=> ADP + Orthophosphate + Succinyl-CoA (R00405, EC 6.2.1.5). Catalysed by succinyl-CoA synthetase alpha subunit: JL11_02530; succinyl-CoA synthetase beta subunit: sucC (JL11_02550).
8. Succinyl-CoA <=> 2-Oxoglutarate. Reaction R01197. No gene is listed for this step.
9. 2-Oxoglutarate <=> Isocitrate. Isocitrate + NADP+ <=> 2-Oxoglutarate + CO2 + NADPH + H+ (R00267, EC 1.1.1.42). Catalysed by isocitrate dehydrogenase: JL11_04315.
10. Isocitrate <=> cis-Aconitate. Isocitrate <=> cis-Aconitate + H2O (R01900, EC 4.2.1.3). Catalysed by aconitate hydratase A / 2-methylisocitrate dehydratase: JL11_04670.
11. cis-Aconitate <=> Citrate. Citrate <=> cis-Aconitate + H2O (R01325, EC 4.2.1.3). Catalysed by aconitate hydratase A / 2-methylisocitrate dehydratase: JL11_04670.
12. Citrate <=> (3S)-Citryl-CoA. Reaction R01322. No gene is listed for this step.
13. (3S)-Citryl-CoA <=> Oxaloacetate + Acetyl-CoA. Reaction R00354. No gene is listed for this step.

## Reaction sequence 10 (genes listed for only part of it)
1. Acetyl-CoA <=> Acetoacetyl-CoA. 2 Acetyl-CoA <=> CoA + Acetoacetyl-CoA (R00238, EC 2.3.1.16, 2.3.1.9). Catalysed by acetyl-CoA C-acetyltransferase: JL11_00550, JL11_01275, JL11_03180; acetyl-CoA acyltransferase: JL11_01410.
2. Acetoacetyl-CoA <=> (R)-3-Hydroxybutanoyl-CoA. (R)-3-Hydroxybutanoyl-CoA + NADP+ <=> Acetoacetyl-CoA + NADPH + H+ (R01977, EC 1.1.1.36). Catalysed by acetoacetyl-CoA reductase: JL11_16260.
3. (R)-3-Hydroxybutanoyl-CoA <=> Crotonoyl-CoA. (R)-3-Hydroxybutanoyl-CoA <=> Crotonoyl-CoA + H2O (R03027, EC 4.2.1.55). Catalysed by 3-hydroxybutyryl-CoA dehydratase: JL11_06775.
4. Crotonoyl-CoA <=> (2S)-Ethylmalonyl-CoA. Reaction R09291. No gene is listed for this step.
5. (2S)-Ethylmalonyl-CoA <=> (2R)-Ethylmalonyl-CoA (R09979, EC 5.1.99.1). Catalysed by methylmalonyl-CoA/ethylmalonyl-CoA epimerase: JL11_07165.
6. (2R)-Ethylmalonyl-CoA <=> (2S)-Methylsuccinyl-CoA. Reaction R09292. No gene is listed for this step.
7. (2S)-Methylsuccinyl-CoA <=> 2-Methylfumaryl-CoA. Reaction R09293. No gene is listed for this step.
8. 2-Methylfumaryl-CoA <=> L-erythro-3-Methylmalyl-CoA. Reaction R05076. No gene is listed for this step.
9. L-erythro-3-Methylmalyl-CoA <=> Propanoyl-CoA + Glyoxylate. Reaction R00934. No gene is listed for this step.
10. Glyoxylate <=> L-Malyl-CoA. Reaction R00473. No gene is listed for this step.
11. L-Malyl-CoA <=> (S)-Malate. L-Malyl-CoA + H2O <=> (S)-Malate + CoA (R10612, EC 3.1.2.30). Catalysed by (3S)-malyl-CoA thioesterase: JL11_15545.
12. From the product of step 9: Propanoyl-CoA <=> (S)-Methylmalonyl-CoA. ATP + Propanoyl-CoA + HCO3- <=> ADP + Orthophosphate + (S)-Methylmalonyl-CoA (R01859, EC 6.4.1.3). Catalysed by propionyl-CoA carboxylase alpha subunit: JL11_07150; propionyl-CoA carboxylase beta subunit: JL11_07145.
13. (S)-Methylmalonyl-CoA <=> (R)-Methylmalonyl-CoA. (R)-Methylmalonyl-CoA <=> (S)-Methylmalonyl-CoA (R02765, EC 5.1.99.1). Catalysed by methylmalonyl-CoA/ethylmalonyl-CoA epimerase: JL11_07165.
14. (R)-Methylmalonyl-CoA <=> Succinyl-CoA (R00833, EC 5.4.99.2). Catalysed by methylmalonyl-CoA mutase: JL11_07155, JL11_07160.

## Reaction sequence 11 (genes listed for only part of it)
1. D-Galacturonate <=> D-Tagaturonate (R01983, EC 5.3.1.12). Catalysed by glucuronate isomerase: JL11_11955.
2. D-Tagaturonate <=> D-Altronate. Reaction R02555. No gene is listed for this step.
3. D-Altronate <=> 2-Dehydro-3-deoxy-D-gluconate. Reaction R01540. No gene is listed for this step.
4. 2-Dehydro-3-deoxy-D-gluconate <=> 2-Dehydro-3-deoxy-6-phospho-D-gluconate. ATP + 2-Dehydro-3-deoxy-D-gluconate <=> ADP + 2-Dehydro-3-deoxy-6-phospho-D-gluconate (R01541, EC 2.7.1.45). Catalysed by 2-dehydro-3-deoxygluconokinase: JL11_11920.
5. 2-Dehydro-3-deoxy-6-phospho-D-gluconate <=> Pyruvate + D-Glyceraldehyde 3-phosphate. Reaction R05605 (JL11_16795), as in step 4 of reaction sequence 2.

## Reaction sequence 12 (genes listed for only part of it)
1. S,S-Dimethyl-beta-propiothetin <=> 3-(Methylthio)propanoate. Reaction R10333. No gene is listed for this step.
2. 3-(Methylthio)propanoate <=> 3-(Methylthio)propanoyl-CoA. ATP + 3-(Methylthio)propanoate + CoA <=> AMP + Diphosphate + 3-(Methylthio)propanoyl-CoA (R10820, EC 6.2.1.44). Catalysed by 3-(methylthio)propionyl---CoA ligase: JL11_13805.
3. 3-(Methylthio)propanoyl-CoA <=> 3-(Methylthio)acryloyl-CoA. 3-(Methylthio)propanoyl-CoA + Acceptor <=> 3-(Methylthio)acryloyl-CoA + Reduced acceptor (R11130, EC 1.3.99.41). Catalysed by 3-(methylsulfanyl)propanoyl-CoA dehydrogenase: JL11_10525, JL11_16725.
4. 3-(Methylthio)acryloyl-CoA <=> Methanethiol + Acetaldehyde. Reaction R10936. No gene is listed for this step.

## Further reactions
* Acetyl-CoA <=> Malonyl-CoA. ATP + Acetyl-CoA + HCO3- <=> ADP + Orthophosphate + Malonyl-CoA (R00742, EC 6.4.1.2). Catalysed by acetyl-CoA carboxylase, biotin carboxylase subunit: JL11_08945; acetyl-CoA carboxylase carboxyl transferase subunit alpha: JL11_10280; acetyl-CoA carboxylase carboxyl transferase subunit beta: JL11_01570; acetyl-CoA carboxylase biotin carboxyl carrier protein: JL11_08950.
* 3-Hydroxypropionyl-CoA <=> Propenoyl-CoA. 3-Hydroxypropionyl-CoA <=> Propenoyl-CoA + H2O (R03045, EC 4.2.1.17). Catalysed by 3-hydroxyacyl-CoA dehydrogenase / enoyl-CoA hydratase / 3-hydroxybutyryl-CoA epimerase: JL11_01280.
* Crotonoyl-CoA <=> (S)-3-Hydroxybutanoyl-CoA. (S)-3-Hydroxybutanoyl-CoA <=> Crotonoyl-CoA + H2O (R03026, EC 4.2.1.17). Catalysed by 3-hydroxyacyl-CoA dehydrogenase / enoyl-CoA hydratase / 3-hydroxybutyryl-CoA epimerase: JL11_01280.
* (S)-3-Hydroxybutanoyl-CoA <=> Acetoacetyl-CoA. (S)-3-Hydroxybutanoyl-CoA + NAD+ <=> Acetoacetyl-CoA + NADH + H+ (R01975, EC 1.1.1.35). Catalysed by 3-hydroxyacyl-CoA dehydrogenase / enoyl-CoA hydratase / 3-hydroxybutyryl-CoA epimerase: JL11_01280.
* 2-Hydroxy-2,4-pentadienoate <=> 4-Hydroxy-2-oxopentanoate. 2-Hydroxy-2,4-pentadienoate + H2O <=> 4-Hydroxy-2-oxopentanoate (R02601, EC 4.2.1.80). Catalysed by 2-keto-4-pentenoate hydratase: JL11_11900.
* Oxaloacetate + Acetyl-CoA <=> Citrate. Citrate + CoA <=> Acetyl-CoA + H2O + Oxaloacetate (R00351, EC 2.3.3.1). Catalysed by citrate synthase: JL11_01620, gltA (JL11_10150).
* Isocitrate <=> Oxalosuccinate. Isocitrate + NADP+ <=> Oxalosuccinate + NADPH + H+ (R01899, EC 1.1.1.42). Catalysed by isocitrate dehydrogenase: JL11_04315.
* Oxalosuccinate <=> 2-Oxoglutarate. Oxalosuccinate <=> 2-Oxoglutarate + CO2 (R00268, EC 1.1.1.42). Catalysed by isocitrate dehydrogenase: JL11_04315.
* 2-Oxoglutarate <=> L-Glutamate. L-Glutamate + NADP+ + H2O <=> 2-Oxoglutarate + Ammonia + NADPH + H+ (R00248, EC 1.4.1.13). Catalysed by glutamate synthase (NADPH) large chain: JL11_16600; glutamate synthase (NADPH) small chain: JL11_16595.
* 5-Oxopentanoate <=> Glutarate. 5-Oxopentanoate + NAD+ + H2O <=> Glutarate + NADH + H+ (R02401, EC 1.2.1.20). Catalysed by succinate-semialdehyde dehydrogenase / glutarate-semialdehyde dehydrogenase: gabD (JL11_01100).
* 2-Oxoadipate <=> (R)-2-Hydroxyglutarate. 2-Oxoadipate + Oxygen <=> (R)-2-Hydroxyglutarate + CO2 (R13011, EC 1.13.11.93). Catalysed by 2-oxoadipate dioxygenase/decarboxylase: JL11_06640.
* Glycine <=> L-Serine. 5,10-Methylenetetrahydrofolate + Glycine + H2O <=> Tetrahydrofolate + L-Serine (R00945, EC 2.1.2.1). Catalysed by glycine hydroxymethyltransferase: glyA (JL11_12710).
* Hydroxypyruvate <=> D-Glycerate. D-Glycerate + NAD+ <=> Hydroxypyruvate + NADH + H+ (R01388, EC 1.1.1.26). Catalysed by glyoxylate reductase: JL11_04190.
* 2-Phospho-D-glycerate <=> Phosphoenolpyruvate. 2-Phospho-D-glycerate <=> Phosphoenolpyruvate + H2O (R00658, EC 4.2.1.11). Catalysed by enolase 1/2/3: eno (JL11_12185).
* trans-Cinnamate <=> cis-3-(3-Carboxyethenyl)-3,5-cyclohexadiene-1,2-diol. trans-Cinnamate + Oxygen + NADH + H+ <=> cis-3-(3-Carboxyethenyl)-3,5-cyclohexadiene-1,2-diol + NAD+ (R06783, EC 1.14.12.19). Catalysed by 3-phenylpropionate/trans-cinnamate dioxygenase ferredoxin reductase component: JL11_00620.
* 2-(1,2-Epoxy-1,2-dihydrophenyl)acetyl-CoA <=> 2-Oxepin-2(3H)-ylideneacetyl-CoA (R09837, EC 5.3.3.18). Catalysed by 2-(1,2-epoxy-1,2-dihydrophenyl)acetyl-CoA isomerase: JL11_06525.
* 3-Oxo-5,6-dehydrosuberyl-CoA <=> 5-Carboxy-2-pentenoyl-CoA. 3-Oxo-5,6-dehydrosuberyl-CoA + CoA <=> 5-Carboxy-2-pentenoyl-CoA + Acetyl-CoA (R09839, EC 2.3.1.223). Catalysed by 2-(1,2-epoxy-1,2-dihydrophenyl)acetyl-CoA isomerase: JL11_06525.
* 5-Carboxy-2-pentenoyl-CoA <=> (3S)-3-Hydroxyadipyl-CoA. 5-Carboxy-2-pentenoyl-CoA + H2O <=> (3S)-3-Hydroxyadipyl-CoA (R06942, EC 4.2.1.17). Catalysed by 3-hydroxyacyl-CoA dehydrogenase / enoyl-CoA hydratase / 3-hydroxybutyryl-CoA epimerase: JL11_01280.
* (3S)-3-Hydroxyadipyl-CoA <=> 3-Oxoadipyl-CoA. (3S)-3-Hydroxyadipyl-CoA + NAD+ <=> 3-Oxoadipyl-CoA + NADH + H+ (R06941, EC 1.1.1.157, 1.1.1.35). Catalysed by 3-hydroxybutyryl-CoA dehydrogenase: JL11_02910, JL11_10700; 3-hydroxyacyl-CoA dehydrogenase / enoyl-CoA hydratase / 3-hydroxybutyryl-CoA epimerase: JL11_01280.
* 3-Oxoadipyl-CoA <=> Succinyl-CoA. Succinyl-CoA + Acetyl-CoA <=> CoA + 3-Oxoadipyl-CoA (R00829, EC 2.3.1.16). Catalysed by acetyl-CoA acyltransferase: JL11_01410.
* Acetate <=> Acetyl-CoA. ATP + Acetate + CoA <=> AMP + Diphosphate + Acetyl-CoA (R00235, EC 6.2.1.1). Catalysed by acetyl-CoA synthetase: JL11_11420.
* 10-Formyltetrahydrofolate <=> 5,10-Methenyltetrahydrofolate. 5,10-Methenyltetrahydrofolate + H2O <=> 10-Formyltetrahydrofolate + H+ (R01655, EC 3.5.4.9). Catalysed by methylenetetrahydrofolate dehydrogenase (NADP+) / methenyltetrahydrofolate cyclohydrolase: JL11_11620.
* 5,10-Methenyltetrahydrofolate <=> 5,10-Methylenetetrahydrofolate. 5,10-Methylenetetrahydrofolate + NADP+ <=> 5,10-Methenyltetrahydrofolate + NADPH (R01220, EC 1.5.1.5). Catalysed by methylenetetrahydrofolate dehydrogenase (NADP+) / methenyltetrahydrofolate cyclohydrolase: JL11_11620.
* 5,10-Methylenetetrahydrofolate <=> 5-Methyltetrahydrofolate. 5-Methyltetrahydrofolate + NAD+ <=> 5,10-Methylenetetrahydrofolate + NADH + H+ (R07168, EC 1.5.1.54). Catalysed by methylenetetrahydrofolate reductase (NADH): JL11_13770.
* (2R)-3-Sulfolactate <=> 3-Sulfopyruvate. (2R)-3-Sulfolactate + NAD+ <=> 3-Sulfopyruvate + NADH + H+ (R07136, EC 1.1.1.37). Catalysed by malate dehydrogenase: JL11_04760.
* L-Aspartate <=> 4-Phospho-L-aspartate. ATP + L-Aspartate <=> ADP + 4-Phospho-L-aspartate (R00480, EC 2.7.2.4). Catalysed by aspartate kinase: JL11_02465.
* 4-Phospho-L-aspartate <=> L-Aspartate 4-semialdehyde. L-Aspartate 4-semialdehyde + Orthophosphate + NADP+ <=> 4-Phospho-L-aspartate + NADPH + H+ (R02291, EC 1.2.1.11). Catalysed by aspartate-semialdehyde dehydrogenase: JL11_02820, JL11_04750.
* 3-Oxopropanoate <=> Acetyl-CoA. 3-Oxopropanoate + CoA + NAD+ <=> Acetyl-CoA + CO2 + NADH + H+ (R00705, EC 1.2.1.18, 1.2.1.27). Catalysed by malonate-semialdehyde dehydrogenase (acetylating) / methylmalonate-semialdehyde dehydrogenase: JL11_05705.
* 3-Oxopropanoate <=> Acetyl-CoA. 3-Oxopropanoate + CoA + NADP+ <=> Acetyl-CoA + CO2 + NADPH + H+ (R00706, EC 1.2.1.18). Catalysed by malonate-semialdehyde dehydrogenase (acetylating) / methylmalonate-semialdehyde dehydrogenase: JL11_05705.
* Thiosulfate <=> Sulfate. Thiosulfate + 5 H2O + 8 Ferricytochrome c <=> 2 Sulfate + 8 Ferrocytochrome c + 10 H+ (R10151). Catalysed by S-sulfosulfanyl-L-cysteine sulfohydrolase: JL11_01795.
* (Z)-But-2-ene-1,2,3-tricarboxylate <=> (2S,3R)-3-Hydroxybutane-1,2,3-tricarboxylate. (2S,3R)-3-Hydroxybutane-1,2,3-tricarboxylate <=> (Z)-But-2-ene-1,2,3-tricarboxylate + H2O (R04425, EC 4.2.1.99). Catalysed by aconitate hydratase A / 2-methylisocitrate dehydratase: JL11_04670.
* Acetaldehyde <=> Acetate. Acetaldehyde + NADP+ + H2O <=> Acetate + NADPH + H+ (R00711, EC 1.2.1.-). Catalysed by aldehyde dehydrogenase: JL11_05810.
* Glycolate <=> Glyoxylate. Glycolate + NAD+ <=> Glyoxylate + NADH + H+ (R00717, EC 1.1.1.26). Catalysed by glyoxylate reductase: JL11_04190.
* Succinate <=> Succinyl-CoA. Succinyl-CoA + Acetate <=> Acetyl-CoA + Succinate (R10343, EC 2.8.3.18). Catalysed by succinyl-CoA:acetate CoA-transferase: JL11_11210.
* Fumarate + Acetoacetate <=> 4-Fumarylacetoacetate. Acetoacetate + Fumarate <=> 4-Fumarylacetoacetate + H2O (R01364, EC 3.7.1.2). Catalysed by fumarylacetoacetate (FAA) hydrolase: JL11_01470.
* (S)-Malate <=> Glyoxylate. (S)-Malate + CoA <=> Acetyl-CoA + H2O + Glyoxylate (R00472, EC 2.3.3.9). Catalysed by malate synthase: JL11_04870.
* Pyruvate <=> Phosphoenolpyruvate. ATP + Pyruvate <=> ADP + Phosphoenolpyruvate (R00200, EC 2.7.1.40). Catalysed by pyruvate kinase: JL11_14630.
* Phosphonoacetaldehyde <=> Acetaldehyde. Phosphonoacetaldehyde + H2O <=> Acetaldehyde + Orthophosphate (R00747, EC 3.11.1.1). Catalysed by phosphonoacetaldehyde hydrolase: JL11_00050.
* Pyruvate <=> Acetyl-CoA. Pyruvate + CoA + NAD+ <=> Acetyl-CoA + CO2 + NADH + H+ (R00209, EC 1.2.1.104). Catalysed by pyruvate dehydrogenase E1 component subunit alpha: JL11_12175; pyruvate dehydrogenase E1 component subunit beta: JL11_12170; dihydrolipoyl dehydrogenase: JL11_03025, JL11_03605, JL11_10760, JL11_12155; pyruvate dehydrogenase E2 component (dihydrolipoyllysine-residue acetyltransferase): JL11_12165.
* Succinate semialdehyde <=> Succinate. Succinate semialdehyde + NAD+ + H2O <=> Succinate + NADH + H+ (R00713, EC 1.2.1.16). Catalysed by succinate-semialdehyde dehydrogenase / glutarate-semialdehyde dehydrogenase: gabD.
* Succinate semialdehyde <=> Succinate. Succinate semialdehyde + NADP+ + H2O <=> Succinate + NADPH + H+ (R00714, EC 1.2.1.16, 1.2.1.79). Catalysed by succinate-semialdehyde dehydrogenase / glutarate-semialdehyde dehydrogenase: gabD.
* (S)-3-Hydroxybutanoyl-CoA <=> Acetoacetyl-CoA. (S)-3-Hydroxybutanoyl-CoA + NADP+ <=> Acetoacetyl-CoA + NADPH + H+ (R01976, EC 1.1.1.157). Catalysed by 3-hydroxybutyryl-CoA dehydrogenase: JL11_02910, JL11_10700.
* L-Glutamate <=> L-Glutamine. 2 L-Glutamate + NADP+ <=> L-Glutamine + 2-Oxoglutarate + NADPH + H+ (R00114, EC 1.4.1.13). Catalysed by glutamate synthase (NADPH) large chain: JL11_16600; glutamate synthase (NADPH) small chain: JL11_16595.
* L-Glutamate <=> 2-Oxoglutarate. L-Glutamate + NAD+ + H2O <=> 2-Oxoglutarate + Ammonia + NADH + H+ (R00243, EC 1.4.1.2). Catalysed by glutamate dehydrogenase: JL11_03300.

Name of this pathway: Microbial metabolism in diverse environments - Brevundimonas sp. DS20
KEGG pathway brd01120
Class: Pathway map
